One subsystem of AGORA2 Streptococcus agalactiae CCUG 28551, a genome-scale metabolic model of Streptococcus agalactiae CCUG 28551, version 2.01: 4 reactions and 8 genes.

- Adenine + 5-Phospho-alpha-D-ribose 1-diphosphate → AMP + Diphosphate in the cytosol. Adenine Phosphoribosyltransferase (EC 2.4.2.7, 2.4.2.8), encoded by SAG0054_RS117785 or QOR44_RS06015 [WP_000365343.1].
- Guanine + 5-Phospho-alpha-D-ribose 1-diphosphate → GMP + Diphosphate in the cytosol. Guanine Phosphoribosyltransferase (EC 2.4.2.22, 2.4.2.7, 2.4.2.8), encoded by SAG0054_RS120320 or hpt [WP_000892188.1].
- Hypoxanthine + 5-Phospho-alpha-D-ribose 1-diphosphate → IMP + Diphosphate in the cytosol. Hypoxanthine Phosphoribosyltransferase (Hypoxanthine) (EC 2.4.2.8), encoded by SAG0054_RS120320 or hpt [WP_000892188.1].
- 5-Phospho-alpha-D-ribose 1-diphosphate + uracil → Diphosphate + UMP in the cytosol. uracil phosphoribosyltransferase (EC 2.4.2.9), encoded by (QOR44_RS02145 [WP_000156042.1] or SAG0054_RS116765 or SAG0054_RS114845 or upp [WP_000514490.1]) and SAG0054_RS116765.

Subsystem: Nucleotide salvage pathway